AGORA 1.03 Aeromonas media WS: Galactose metabolism
Organism: Aeromonas media WS
7 reactions and 11 genes.

1. 2-dehydro-3-deoxy-6-phosphogalactonate aldolase (DDPGALA), EC 4.1.2.21, 4.1.2.55
   2-Dehydro-3-deoxy-D-galactonate 6-phosphate <-> Glyceraldehyde 3-phosphate + pyruvate  (cytosol)
   Genes: g.239700.CDS.847

2. galactose-6-phosphate isomerase (GAL6PI)
   6-Phospho-D-galactose <-> D-Tagatose 6-phosphate  (cytosol)
   Genes: g.239700.CDS.2602

3. UTP-Glucose-1-Phosphate Uridylyltransferase (GALU)
   D-Glucose 1-phosphate + H+ + UTP <-> Diphosphate + UDPglucose  (cytosol)
   Genes: g.239700.CDS.3482

4. UDPglucose 4-Epimerase (UDPG4E), EC 5.1.3.2
   UDPglucose <-> UDP-D-galactose(2-)  (cytosol)
   Genes: g.239700.CDS.3038 or g.239700.CDS.4102 or g.239700.CDS.4009 or g.239700.CDS.749

5. Galactose-1-Phosphate Uridylyltransferase (GALT), EC 2.7.7.10, 2.7.7.64
   (2R,3R,4S,5R,6R)-3,4,5-trihydroxy-6-(hydroxymethyl)oxan-2-yl phosphate + H+ + UTP <-> Diphosphate + UDP-D-galactose(2-)  (cytosol)
   Genes: g.239700.CDS.4151

6. b-galactosidase (LACZ), EC 3.2.1.108, 3.2.1.23
   H2O + Lactose -> D-Galactose + D-glucose  (cytosol)
   Genes: g.239700.CDS.3147 or g.239700.CDS.3147

7. Galactokinase (GALK)
   ATP + D-Galactose -> ADP + (2R,3R,4S,5R,6R)-3,4,5-trihydroxy-6-(hydroxymethyl)oxan-2-yl phosphate + H+  (cytosol)
   Genes: g.239700.CDS.578 or g.239700.CDS.4150

Genes: g.239700.CDS.847, g.239700.CDS.2602, g.239700.CDS.578, g.239700.CDS.4150, g.239700.CDS.4151, g.239700.CDS.3482, g.239700.CDS.3147, g.239700.CDS.3038, g.239700.CDS.4102, g.239700.CDS.4009, g.239700.CDS.749